Model Exported from COBRA Toolbox (emilpaulitz/PCM): transport
Organism: an organism or community that the file does not name
113 reactions and 9 genes.

1. t_CLT
   gamma-L-Glutamyl-L-cysteine [chloroplast] → gamma-L-Glutamyl-L-cysteine [cytosol]

2. glycolate transporter (t_GA)
   Glycolate [chloroplast] ⇌ Glycolate [cytosol] + photorespiration exchange constraint [chloroplast]

3. glycerate transporter (t_Gl)
   Glycerate [chloroplast] ⇌ D-glycerate [cytosol] + photorespiration exchange constraint [chloroplast]

4. t_MEX
   Maltose [chloroplast] → Maltose [cytosol]

5. t_PPT
   Orthophosphate [chloroplast] + Phosphoenolpyruvate [cytosol] ⇌ Orthophosphate [cytosol] + Phosphoenolpyruvate [chloroplast]

6. t_XPT_E4P
   Orthophosphate [chloroplast] + D-Erythrose 4-phosphate [cytosol] → Orthophosphate [cytosol] + Erythrose 4-phosphate [chloroplast]

7. t_XPT_R5P
   Orthophosphate [chloroplast] + D-Ribulose 5-phosphate [cytosol] → Orthophosphate [cytosol] + Ribulose 5-phosphate [chloroplast]

8. t_XPT_X5P
   Orthophosphate [chloroplast] + D-Xylulose 5-phosphate [cytosol] → Orthophosphate [cytosol] + Xylulose 5-phosphate [chloroplast]

9. t_pGlcT
   Glucose [chloroplast] → Glucose [cytosol]

10. AC diffusion (Tr_AC1)
   Acetate [cytosol] ⇌ Acetate [chloroplast]

11. Brittle1 protein transporter (Tr_BT11)
   Adenosine 5-monophosphate [chloroplast] → Adenosine 5-monophosphate [cytosol]

12. NAD transporter (Tr_NDT1)
   Adenosine 5-monophosphate [chloroplast] + NAD+ [cytosol] ⇌ NAD+ [chloroplast] + Adenosine 5-monophosphate [cytosol]

13. Brittle1 protein transporter (Tr_BT12)
   Adenosine 5-diphosphate [chloroplast] → Adenosine 5-diphosphate [cytosol]

14. t_NTT
   Adenosine 5-triphosphate [cytosol] + Adenosine 5-diphosphate [chloroplast] ⇌ Adenosine 5-triphosphate [chloroplast] + Adenosine 5-diphosphate [cytosol]

15. Brittle1 protein transporter (Tr_BT13)
   Adenosine 5-triphosphate [chloroplast] → Adenosine 5-triphosphate [cytosol]

16. Import Pi (Tr_Pi)
   3 Adenosine 5-triphosphate [cytosol] + 3 H2O, water [cytosol] → 3 Adenosine 5-diphosphate [cytosol] + Orthophosphate [chloroplast] + 2 Orthophosphate [cytosol] + 3 H+, proton [chloroplast]

17. NAD transporter (Tr_NDT2)
   Adenosine 5-diphosphate [chloroplast] + NAD+ [cytosol] ⇌ NAD+ [chloroplast] + Adenosine 5-diphosphate [cytosol]

18. transport, PC (Tr_H)
   H+, proton [cytosol] ⇌ H+, proton [chloroplast]

19. Tr_Pyr_H_hc
   H+, proton [cytosol] + Pyruvate [cytosol] ⇌ Pyruvate [chloroplast] + H+, proton [chloroplast]

20. Tr_Pyr_Mal_hc
   Pyruvate [chloroplast] + Malate [cytosol] ⇌ Malate [chloroplast] + Pyruvate [cytosol]

21. t_DiT1
   alpha-Ketoglutarate, 2-Oxoglutarate [cytosol] + Malate [chloroplast] → alpha-Ketoglutarate, 2-Oxoglutarate [chloroplast] + Malate [cytosol]

22. t_DiT2
   Glutamate [chloroplast] + Malate [cytosol] → Glutamate [cytosol] + Malate [chloroplast]

23. Glu importer (Tr_Glu2)
   Glutamate [cytosol] → Glutamate [chloroplast]

24. t_DiT1b
   Oxaloacetate [cytosol] + Malate [chloroplast] → Oxaloacetate [chloroplast] + Malate [cytosol]

25. Nucleotide transporter (Tr_NTT)
   Adenosine 5-triphosphate [cytosol] + Adenosine 5-diphosphate [chloroplast] + Orthophosphate [chloroplast] → Adenosine 5-triphosphate [chloroplast] + Adenosine 5-diphosphate [cytosol] + Orthophosphate [cytosol]

26. transport, CAs (Tr_Cas_h)
   N-Carbamoyl-L-aspartate [chloroplast] ⇌ N-Carbamoyl-L-aspartate [cytosol] + Pyrimidine (precursor) ex-/import pseudo metabolite [chloroplast]

27. transport, Uracil (Tr_Ura)
   H+, proton [cytosol] + Uracil [cytosol] + Pyrimidine (precursor) ex-/import pseudo metabolite [chloroplast] → H+, proton [chloroplast] + Uracil [chloroplast]
   Genes: ATShahdara_5G12440

28. transport, CMP (Tr_CMPh)
   Cytidine 5-monophosphate [chloroplast] ⇌ Cytidine 5-monophosphate [cytosol]

29. CO2 diffusion (Tr_CO2h)
   CO2, carbon dioxide [cytosol] ⇌ CO2, carbon dioxide [chloroplast]

30. transport, Coenzyme-A (Tr_CoA_c1)
   CoA [cytosol] ⇌ CoA [chloroplast]

31. transport, CTP (Tr_CTPh)
   Cytidine triphosphate [cytosol] ⇌ Cytidine triphosphate [chloroplast]

32. Fum exporter (Tr_Fum)
   Fumarate [chloroplast] → Fumarate [cytosol]

33. transport, GDP (Tr_GDP)
   Guanosine diphosphate [cytosol] ⇌ Guanosine diphosphate [chloroplast]

34. G6P exporter (Tr_GPT1)
   Orthophosphate [chloroplast] + beta-D-glucose 6-phosphate [cytosol] → Orthophosphate [cytosol] + beta-D-glucose 6-phosphate [chloroplast]

35. transport, GTP (Tr_GTP)
   Guanosine triphosphate [cytosol] ⇌ Guanosine triphosphate [chloroplast]

36. H2O diffusion (Tr_H2Oh)
   H2O, water [cytosol] ⇌ H2O, water [chloroplast]

37. H2S diffusion (Tr_H2S1)
   Hydrosulfide [cytosol] ⇌ Hydrosulfide [chloroplast]

38. H-Cys exporter (Tr_HCys)
   Homocysteine [chloroplast] → Homocysteine [cytosol]

39. transport, MOB (Tr_MOB_c1)
   3-Methyl-2-oxobutanoate [chloroplast] ⇌ 3-Methyl-2-oxobutanoate [cytosol]

40. transport, NAR (Tr_NAR)
   Nicotinic acid ribonucleotide [chloroplast] ⇌ Nicotinic acid ribonucleotide [cytosol]

41. NAD transporter (Tr_NDT3)
   NAD+ [cytosol] ⇌ NAD+ [chloroplast]

42. NO2 transporter (Tr_NO2)
   Nitrite [cytosol] → Nitrite [chloroplast]

43. O2 diffusion (Tr_O2h)
   O2, oxygen [cytosol] ⇌ O2, oxygen [chloroplast]

44. Phe exporter (Tr_Phe2)
   Phenylalanine [chloroplast] → Phenylalanine [cytosol]

45. Polyol transporter 5 (Tr_PLT5)
   D-Ribose [cytosol] → D-Ribose [chloroplast]

46. PRPP exporter (Tr_PRPP)
   5-Phosphoribosyl 1-pyrophosphate [chloroplast] → 5-Phosphoribosyl 1-pyrophosphate [cytosol]

47. Ser exporter (Tr_Ser2)
   Serine [chloroplast] → Serine [cytosol]

48. SO4 diffusion (Tr_SO4)
   Sulfate [cytosol] ⇌ Sulfate [chloroplast]

49. TP/Pi translocator (Tr_TPT2)
   Orthophosphate [cytosol] + Glyceraldehyde 3-phosphate [chloroplast] ⇌ Orthophosphate [chloroplast] + Glyceraldehyde 3-phosphate [cytosol]

50. TP/Pi translocator (Tr_TPT3)
   Orthophosphate [cytosol] + Dihydroxyacetone phosphate [chloroplast] ⇌ Orthophosphate [chloroplast] + Dihydroxyacetone phosphate [cytosol]

51. transport, dAD (Tr_DHL_h)
   (R)-N6-dihydrolipoyl-L-lysyl-(protein) [cytosol] ⇌ (R)-N6-dihydrolipoyl-L-lysyl-(protein) [chloroplast]

52. transport, SA (Tr_SA)
   Shikimate [chloroplast] ⇌ Shikimate [cytosol]

53. Lys exporter (Tr_Lys2)
   Lysine [chloroplast] → Lysine [cytosol]

54. ABC Acyl Transporter D family member 2, chloroplastic (ABCAT_h1)
   [FA0705] CoA 16:0 [Palmitoyl-CoA] [outerChloroplastEnvelopeMembrane] → [FA0705] CoA 16:0 [Palmitoyl-CoA] [cytosol]
   Genes: ATShahdara_1G49730

55. ABC Acyl Transporter D family member 2, chloroplastic (ABCAT_h2)
   [FA0705] CoA 18:0 [Stearoyl-CoA] [outerChloroplastEnvelopeMembrane] → [FA0705] CoA 18:0 [Stearoyl-CoA] [cytosol]
   Genes: ATShahdara_1G49730

56. ABC Acyl Transporter D family member 2, chloroplastic (ABCAT_h3)
   [FA0705] CoA 18:1(9Z) [Oleoyl-CoA] [outerChloroplastEnvelopeMembrane] → [FA0705] CoA 18:1(9Z) [Oleoyl-CoA] [cytosol]
   Genes: ATShahdara_1G49730

57. protein FATTY ACID EXPORT 1, chloroplastic (FAX1_h1)
   [FA0101] FA 16:0 [chloroplast] → [FA0101] FA 16:0 [outerChloroplastEnvelopeMembrane]
   Genes: ATShahdara_3G52880

58. protein FATTY ACID EXPORT 1, chloroplastic (FAX1_h2)
   [FA0101] FA 18:0 [chloroplast] → [FA0101] FA 18:0 [outerChloroplastEnvelopeMembrane]
   Genes: ATShahdara_3G52880

59. Protein FATTY ACID EXPORT 1, chloroplastic (FAX1_h3)
   [FA0101] FA 18:1(9Z) [chloroplast] → [FA0101] FA 18:1(9Z) [outerChloroplastEnvelopeMembrane]
   Genes: ATShahdara_3G52880

60. transport, PC (Tr_GLE1)
   [GP0101] PC(16:0/18:2(9Z,12Z)) [cytosol] ⇌ [GP0101] PC(16:0/18:2(9Z,12Z)) [outerChloroplastEnvelopeMembrane]

61. transport, PC (Tr_GLE2)
   [GP0101] PC(18:1(9Z)_18:2(9Z,12Z)) [cytosol] ⇌ [GP0101] PC(18:1(9Z)_18:2(9Z,12Z)) [outerChloroplastEnvelopeMembrane]

62. transport, PC (Tr_GLE3)
   [GP0101] PC(18:2(9Z,12Z)/18:2(9Z,12Z)) [cytosol] ⇌ [GP0101] PC(18:2(9Z,12Z)/18:2(9Z,12Z)) [outerChloroplastEnvelopeMembrane]

63. transport, PA (Tr_TGD_1)
   [GP1001] PA(16:0/18:2(9Z,12Z)), eukaryotic [outerChloroplastEnvelopeMembrane] → [GP1001] PA(16:0/18:2(9Z,12Z)), eukaryotic [chloroplastMembrane]
   Genes: ATShahdara_1G28320 and At1g27695 and ATShahdara_1G58220 and At3g06960 and ATShahdara_3G29570

64. transport, PA (Tr_TGD_3)
   [GP1001] PA(18:1(9Z)_18:2(9Z,12Z)) [outerChloroplastEnvelopeMembrane] → [GP1001] PA(18:1(9Z)_18:2(9Z,12Z)) [chloroplastMembrane]
   Genes: ATShahdara_1G28320 and At1g27695 and ATShahdara_1G58220 and At3g06960 and ATShahdara_3G29570

65. transport, PA (Tr_TGD_2)
   [GP1001] PA(18:2(9Z,12Z)/18:2(9Z,12Z)) [outerChloroplastEnvelopeMembrane] → [GP1001] PA(18:2(9Z,12Z)/18:2(9Z,12Z)) [chloroplastMembrane]
   Genes: ATShahdara_1G28320 and At1g27695 and ATShahdara_1G58220 and At3g06960 and ATShahdara_3G29570

66. fatty acid binding proteins (ABCAT_h4)
   [FA0705] CoA 18:2(9Z,12Z) [Linoleoyl-CoA] [chloroplastMembrane] → [FA0705] CoA 18:2(9Z,12Z) [Linoleoyl-CoA] [cytosol]
   Genes: ATShahdara_1G49730

67. fatty acid binding proteins (ABCAT_h5)
   [FA0705] CoA 18:3(9Z,12Z,15Z) [Linolenoyl-CoA] [chloroplastMembrane] → [FA0705] CoA 18:3(9Z,12Z,15Z) [Linolenoyl-CoA] [cytosol]
   Genes: ATShahdara_1G49730

68. transport, beta-GG (Tr_beta-GG_c)
   3-beta-D-Galactosyl-sn-glycerol [chloroplast] ⇌ 3-beta-D-Galactosyl-sn-glycerol [cytosol]

69. transport, OPDA (Tr_OPDA_c1)
   [FA0201] FA 18:4;O [(15Z)-12-Oxophyto-10,15-dienoate] [chloroplastMembrane] ⇌ [FA0201] FA 18:4;O [(15Z)-12-Oxophyto-10,15-dienoate] [cytosol]

70. transport, tRNA (Tr_tRNA)
   tRNA(Glu) [cytosol] ⇌ tRNA(Glu) [chloroplast]

71. adomet / adohcy exchange (Tr_aMet_ahCys)
   S-Adenosylmethionine [chloroplast] + Adenosylhomocysteine [cytosol] ⇌ Adenosylhomocysteine [chloroplast] + S-Adenosylmethionine [cytosol]
   Note: see doi.org/10.1104/pp.106.086975 , doi.org/10.3389/fpls.2021.643403

72. Ammonia transporter (Tr_nh4)
   Ammonia [cytosol] → Ammonia [chloroplast]

73. Xanthoxin transporter, precursor for ABA production (Tr_xanth)
   Xanthoxin [chloroplast] → Xanthoxin [cytosol]
   Note: 10.1073/pnas.2502160122

74. p-ABA transporter, precursor for THF production (Tr_pABA)
   4-Aminobenzoate; p-ABA [chloroplast] → 4-Aminobenzoate; p-ABA [cytosol] + THF biosynthesis ex-/import constraint [chloroplast]
   Note: 10.1111/j.1399-3054.2006.00587.x

75. Tr_THF
   5,6,7,8-Tetrahydrofolate [cytosol] + THF biosynthesis ex-/import constraint [chloroplast] ⇌ 5,6,7,8-Tetrahydrofolate [chloroplast]
   Note: 10.1111/j.1399-3054.2006.00587.x

76. trans-zeatin riboside transporter, precursor for zeatin/cytokininin production (Tr_tZrib)
   trans-Zeatin riboside [chloroplast] → trans-Zeatin riboside [cytosol]

77. riboflavin transporter (Tr_riboflav)
   Riboflavin [chloroplast] → Riboflavin [cytosol]
   Note: Riboflavin produced in chloroplasts and metabolized in plastid, cytosol, mitochondrion according to Sandoval et al 2008 ( 10.1074/jbc.M803416200 )

78. 2-Oxoglutaramate transporter (Tr_oxgl)
   2-Oxoglutaramate [cytosol] → 2-Oxoglutaramate [chloroplast]

79. 2-Oxosuccinamate transporter (Tr_oxsuc)
   2-Oxosuccinamate [cytosol] → 2-Oxosuccinamate [chloroplast]

80. Transport of Deoxycytidine from rest of the cell (Tr_dCyt)
   Deoxycytidine [cytosol] → Deoxycytidine [chloroplast]
   Note: Cytidine synthesis occurs in the cytosol exclusively, but the reactions downstream are identified in chloroplast

81. Transport of dCMP from rest of the cell (Tr_dCMP)
   dCMP [cytosol] → dCMP [chloroplast]
   Note: Cytidine synthesis occurs in the cytosol exclusively, but the reactions downstream are identified in chloroplast

82. Sucrose transporter (Tr_suc)
   Sucrose [cytosol] → Sucrose [chloroplast]
   Genes: At5g59250

83. 3-Aminopropanal transporter (Tr_3APr)
   3-Aminopropanal [cytosol] → 3-Aminopropanal [chloroplast]
   Note: Uniprot information of subcellular localization of enzymes producing or consuming 3-Aminopropanal

84. Transport of Lactoylglutathione to rest of the cell (Tr_SLG)
   (R)-S-Lactoylglutathione [chloroplast] → (R)-S-Lactoylglutathione [cytosol]
   Note: Evidence for production exists (Q8W593); further pathway unclear; export for metabolism in mitochondria

85. Transport of Methylglyoxal from rest of the cell (Tr_MetGlyox)
   Methylglyoxal [cytosol] → Methylglyoxal [chloroplast]
   Note: There is evidence for de-toxification of Methylglyoxal, so add import

86. Transport of alpha,alpha-Trehalose to rest of the cell (Tr_mycose)
   alpha,alpha-Trehalose [chloroplast] → alpha,alpha-Trehalose [cytosol]

87. Transport of GDP-L-fucose to rest of the cell (Tr_GDPfuc)
   GDP-L-fucose [chloroplast] → GDP-L-fucose [cytosol]
   Note: required for cell wall biosynthesis doi.org/10.1104/pp.103.022368

88. Transport of Octanoic acid to rest of the cell (Tr_octa)
   Octanoic acid [chloroplast] → Octanoic acid [cytosol]
   Note: Evidence for enzymes producing is there, but furhter fate is unclear

89. Transport of Decanoic acid to rest of the cell (Tr_deca)
   Decanoic acid [chloroplast] → Decanoic acid [cytosol]
   Note: Evidence for enzymes producing is there, but furhter fate is unclear

90. Transport of Dodecanoic acid to rest of the cell (Tr_dodeca)
   Dodecanoic acid [chloroplast] → Dodecanoic acid [cytosol]
   Note: Evidence for enzymes producing is there, but furhter fate is unclear

91. Transport of Tetradecanoic acid to rest of the cell (Tr_tetradeca)
   Tetradecanoic acid [chloroplast] → Tetradecanoic acid [cytosol]
   Note: Evidence for enzymes producing is there, but furhter fate is unclear

92. Transport of 9beta-Pimara-7,15-diene to rest of the cell (Tr_pimDiene)
   9beta-Pimara-7,15-diene [chloroplast] → 9beta-Pimara-7,15-diene [cytosol]
   Note: precursor for oryzallexins, but further pathway's sub-cellular localization unknown doi.org/10.1111/j.1365-313x.2010.04408.x

93. Transport of Sandaracopimaradiene to rest of the cell (Tr_sandar)
   (+)-Sandaracopimaradiene [chloroplast] → (+)-Sandaracopimaradiene [cytosol]
   Note: precursor for oryzallexins, but further pathway's sub-cellular localization unknown dx.doi.org/10.1104/pp.111.187518

94. Transport of ent-Isokaurene to rest of the cell (Tr_entIkaur)
   ent-Isokaurene [chloroplast] → ent-Isokaurene [cytosol]
   Note: Diterpene synthesized in chloroplasts, but further pathway's sub-cellular localization unknown 10.1016/j.febslet.2011.09.038

95. Transport of primary fluorescent chlorophyll catabolite to rest of the cell (Tr_chlCat)
   Primary fluorescent chlorophyll catabolite [chloroplast] → Primary fluorescent chlorophyll catabolite [cytosol]

96. Transport of ent-kaurene to rest of the cell (Tr_kaur)
   ent-Kaurene [chloroplast] → ent-Kaurene [cytosol]

97. Transport of alpha-Tocopherol to rest of the cell (Tr_vitE)
   alpha-Tocopherol [chloroplast] → alpha-Tocopherol [cytosol]

98. Transport of Pyridoxal phosphate; vitamin B6 from rest of the cell (Tr_PLP)
   Pyridoxal phosphate [cytosol] → Pyridoxal phosphate [chloroplast]
   Note: Biosynthesis is cytosolic (doi.org/10.1073/pnas.0506228102) but B6 and enzymes interconverting its vitamers have been found in chloroplasts (e.g. doi.org/10.1016/j.plaphy.2010.10.003)

99. Diffusion of selenate (analogously to SO4) (Tr_SeO4)
   Selenate [cytosol] ⇌ Selenate [chloroplast]

100. Transport of Selenohomocysteine (Tr_SeHcys)
   Selenohomocysteine [chloroplast] → Selenohomocysteine [cytosol]

101. Choline transporter (Tr_choline)
   Choline [cytosol] → Choline [chloroplast]
   Note: 10.1006/MBEN.2000.0158

102. transport of tryptophan (Tr_Trp)
   L-Tryptophan [chloroplast] → Melatonin biosynthesis ex-/import constraint [chloroplast] + L-Tryptophan [cytosol]

103. transport of serotonin (Tr_serotonin)
   Melatonin biosynthesis ex-/import constraint [chloroplast] + Serotonin [cytosol] → Serotonin [chloroplast]

104. transport of 5-methoxytryptamine (Tr_5MT)
   Melatonin biosynthesis ex-/import constraint [chloroplast] + 5-Methoxytryptamine [cytosol] → 5-Methoxytryptamine [chloroplast]

105. transport of N-Acetylserotonin (Tr_NAS)
   N-Acetylserotonin [chloroplast] → Melatonin precursor export pseudo metabolite [chloroplast] + N-Acetylserotonin [cytosol]

106. transport of melatonin (Tr_melatonin)
   Melatonin [chloroplast] → Melatonin precursor export pseudo metabolite [chloroplast] + Melatonin [cytosol]

107. CO diffusion of the chloroplast (Tr_CO)
   CO [chloroplast] → CO [cytosol]
   Note: Unclear fate; let CO be exported

108. Transport of Putrescine to rest of the cell (Tr_putr)
   Putrescine [chloroplast] → Putrescine [cytosol]
   Note: Necessary based on enzymes producing/consuming putrescine

109. Transport of Succinate to rest of the cell (Tr_Succ)
   Succinate [chloroplast] → Succinate [cytosol]
   Note: Fate of succinate in chloroplasts of plants is unknown; export it

110. Transport of myo-Inositol to rest of the cell (Tr_MI)
   myo-Inositol [chloroplast] → myo-Inositol [cytosol]
   Note: Known to be shared in the whole plant doi.org/10.1105/tpc.10.5.753 doi.org/10.1111/j.1365-3040.1996.tb00023.x

111. t TPT DAP (tPT_DAP)
   Orthophosphate [cytosol] + Dihydroxyacetone phosphate [chloroplast] + 3-Phosphoglycerate [cytosol] → Orthophosphate [chloroplast] + Dihydroxyacetone phosphate [cytosol] + 3-Phosphoglycerate [chloroplast]

112. TP/Pi translocator (Tr_TPT1)
   Orthophosphate [cytosol] + 3-Phosphoglycerate [chloroplast] ⇌ Orthophosphate [chloroplast] + 3-Phosphoglycerate [cytosol]

113. t TPT G3P (tPT_G3P)
   Orthophosphate [cytosol] + Glyceraldehyde 3-phosphate [chloroplast] + 3-Phosphoglycerate [cytosol] → Orthophosphate [chloroplast] + Glyceraldehyde 3-phosphate [cytosol] + 3-Phosphoglycerate [chloroplast]

Genes: ATShahdara_5G12440, ATShahdara_1G49730, ATShahdara_3G52880, ATShahdara_1G28320, At1g27695, ATShahdara_1G58220, At3g06960, ATShahdara_3G29570, At5g59250